One subsystem of AGORA2 Enterococcus faecalis DS5, a genome-scale metabolic model of Enterococcus faecalis DS5, version 2.01: 11 reactions and 15 genes.

1. ATP:1D-Myo-Inositol-1, 3, 4, 6-Tetrakisphosphate 5-Phosphotransferase, EC 2.7.1.140
   ATP + myo-inositol 1,3,4,6-tetrakisphosphate(8-) → ADP + H+ + myo-inositol 1,3,4,5,6-pentakisphosphate(10-)  (cytosol)
   Genes: EFEG_RS12375 or WP_002364918.1 or EFEG_RS20475 or WP_002365777.1 or EFEG_RS11560
   Rhea 12720; KEGG R03478

2. Myo-Inositol 1-Phosphatase, EC 3.1.3.25
   H2O + 1D-myo-inositol 1-phosphate(2-) → myo-inositol + phosphate  (cytosol)
   Genes: EFEG_RS08105
   Rhea 27673; KEGG R01185; MetaNetX MNXR101570

3. inositol 2 dehydrogenase, EC 1.1.1.18
   myo-inositol + NAD+ → 2-Inosose + H+ + NADH  (cytosol)
   Genes: EFEG_RS07585 or (WP_002364406.1 or WP_002364407.1)
   MetaNetX MNXR3109

4. 2-Inosose dehydratase, EC 4.2.1.44
   2-Inosose → D-2,3-Diketo 4-deoxy-epi-inositol + H2O  (cytosol)
   Genes: EFEG_RS07580
   MetaNetX MNXR73960

5. D-2,3-Diketo 4-deoxy-epi-inositol dehydratase, EC 3.7.1
   D-2,3-Diketo 4-deoxy-epi-inositol + H2O → 2-deoxy-5-keto-D-gluconic acid + H+  (cytosol)
   Genes: EFEG_RS07605
   MetaNetX MNXR87216

6. 5-deoxy-glucuronate isomerase (EC 5.3.1.-), EC 5.3.1.30
   5-Deoxy glucuronic acid ⇌ 2-deoxy-5-keto-D-gluconic acid  (cytosol)
   Genes: EFEG_RS07600 or WP_002364408.1
   MetaNetX MNXR18179

7. 2-Deoxy-5-Keto-D-gluconate kinase, EC 2.7.1.92
   ATP + 2-deoxy-5-keto-D-gluconic acid → ADP + 6-phosphonato-5-dehydro-2-deoxy-D-gluconate(3-) + H+  (cytosol)
   Genes: (WP_002364408.1 or EFEG_RS07600) and EFEG_RS07610
   MetaNetX MNXR8291

8. D-2,3-Dikety 4-deoxy-epi-inisitol dehydratase, EC 3.7.1.22
   D-2,3-Diketo 4-deoxy-epi-inositol + H2O → 5-Deoxy glucuronic acid + H+  (cytosol)
   Genes: EFEG_RS07605
   MetaNetX MNXR75503

9. Myo-Inositol 3-Phosphatase, EC 3.1.3.25
   H2O + 1D-myo-inositol 3-phosphate(2-) → myo-inositol + phosphate  (cytosol)
   Genes: EFEG_RS08105
   Rhea 30742; KEGG R01187; MetaNetX MNXR101574

10. Myo-Inositol 4-Phosphatase, EC 3.1.3.25
   H2O + 1D-myo-inositol 4-phosphate(2-) → myo-inositol + phosphate  (cytosol)
   Genes: EFEG_RS08105
   Rhea 30738; KEGG R01186; MetaNetX MNXR101579

11. ATP:1-phosphatidyl-1D-myo-inositol-4-phosphate 5-phosphotransferase
   ATP + 1-phosphatidyl-1D-myo-inositol 4-phosphate(3-) ⇌ ADP + H+ + phosphatidylinositol 4,5-bisphosphate  (cytosol)
   Genes: WP_002360319.1

Genes: EFEG_RS07580, EFEG_RS07600, WP_002364408.1, EFEG_RS07610, EFEG_RS07605, EFEG_RS12375, WP_002364918.1, EFEG_RS20475, WP_002365777.1, EFEG_RS11560, EFEG_RS07585, WP_002364406.1, WP_002364407.1, EFEG_RS08105, WP_002360319.1

Subsystem: Inositol phosphate metabolism